Model Exported from COBRA Toolbox (emilpaulitz/PCM), a genome-scale metabolic model of an organism or community that the file does not name: subsystems with one or two reactions (part 2 of 2)

MetaCyc:UDP-alpha-D-xylose biosynthesis
1. UDP-D-glucuronate carboxy-lyase (UDP-D-xylose-forming)
   UDP-glucuronate → UDP-D-xylose + CO2, carbon dioxide  (chloroplast)
   Note: Evidence and GPR from Uniprot or BRENDA

MetaCyc:UDP-alpha-D-galacturonate biosynthesis I (from UDP-D-glucuronate)
1. UDP-glucuronate 4-epimerase
   UDP-glucuronate → UDP-D-galacturonate  (chloroplast)
   Note: Evidence and GPR from Uniprot or BRENDA
2. UDP-glucuronate 4-epimerase (reversible)
   UDP-D-galacturonate → UDP-glucuronate  (chloroplast)
   Note: Evidence and GPR from Uniprot or BRENDA

MetaCyc:S-methyl-5'-thioadenosine degradation I
1. methylthioadenosine methylthioribohydrolase
   H2O, water + 5'-Methylthioadenosine → Adenine + 5-Methylthio-D-ribose  (chloroplast)
   Note: Evidence and GPR from Uniprot or BRENDA
2. ATP:S5-methyl-5-thio-D-ribose 1-phosphotransferase
   Adenosine 5-triphosphate + H+, proton + 5-Methylthio-D-ribose → Adenosine 5-diphosphate + S-Methyl-5-thio-D-ribose 1-phosphate  (chloroplast)
   Note: Evidence and GPR from Uniprot or BRENDA

MetaCyc:phosphatidylethanolamine biosynthesis II
1. ATP:ethanolamine O-phosphotransferase
   Adenosine 5-triphosphate + H+, proton + Ethanolamine → Adenosine 5-diphosphate + Ethanolamine phosphate  (chloroplast)
   Note: Evidence and GPR from Uniprot or BRENDA

MetaCyc:UDP-beta-L-arabinose biosynthesis I (from UDP-alpha-D-xylose)
1. UDP-L-arabinose 4-epimerase
   UDP-L-arabinose → UDP-D-xylose  (chloroplast)
   Note: Evidence and GPR from Uniprot or BRENDA
2. UDP-L-arabinose 4-epimerase (reversible)
   UDP-D-xylose → UDP-L-arabinose  (chloroplast)
   Note: Evidence and GPR from Uniprot or BRENDA

MetaCyc:UDP-alpha-D-glucuronate biosynthesis (from myo-inositol)
1. ATP:D-glucuronate 1-phosphotransferase
   Adenosine 5-triphosphate + H+, proton + D-Glucuronate → Adenosine 5-diphosphate + D-Glucuronate 1-phosphate  (chloroplast)
   Note: Evidence and GPR from Uniprot or BRENDA

MetaCyc:beta-alanine biosynthesis II
1. 3-hydroxypropanoate:NAD+ oxidoreductase
   3-Hydroxypropanoate + NAD+ → NADH + H+, proton + 3-Oxopropanoate  (chloroplast)
   Note: Evidence and GPR from Uniprot or BRENDA
2. 3-hydroxypropanoate:NAD+ oxidoreductase (reversible)
   NADH + H+, proton + 3-Oxopropanoate → 3-Hydroxypropanoate + NAD+  (chloroplast)
   Note: Evidence and GPR from Uniprot or BRENDA

MetaCyc:guanosine deoxyribonucleotides de novo biosynthesis I
1. ATP:dGDP phosphotransferase
   Adenosine 5-triphosphate + H+, proton + dGDP → Adenosine 5-diphosphate + dGTP  (chloroplast)
   Genes: ATBur_0_5G61980

MetaCyc:pyrimidine ribonucleosides salvage I
1. cytidine aminohydrolase
   H2O, water + H+, proton + Cytidine → Uridine + Ammonia  (chloroplast)
   Note: Evidence and GPR from Uniprot or BRENDA

MetaCyc:pyrimidine ribonucleosides salvage II
1. cytidine aminohydrolase
   H2O, water + H+, proton + Cytidine → Uridine + Ammonia  (chloroplast)
   Note: Evidence and GPR from Uniprot or BRENDA

Diterpenoid biosynthesis
1. ent-copalyl-diphosphate lyase
   3 H+, proton + Geranylgeranyl_diphosphate → ent-Copalyl diphosphate  (chloroplast)
   Genes: ATBur_0_4G12980
   Note: Imported from aragem model, gpr from Uniprot

MetaCyc:ent-kaurene biosynthesis I
1. ent-copalyl-diphosphate lyase
   3 H+, proton + Geranylgeranyl_diphosphate → ent-Copalyl diphosphate  (chloroplast)
   Genes: ATBur_0_4G12980
   Note: Imported from aragem model, gpr from Uniprot

MetaCyc:pyrimidine deoxyribonucleotides dephosphorylation
1. dUTP nucleotidohydrolase
   H2O, water + H+, proton + dUTP → Diphosphate, Pyrophosphate + dUMP  (chloroplast)
   Note: Evidence and GPR from Uniprot or BRENDA

MetaCyc:cinnamate esters biosynthesis
1. UDPglucose:trans-cinnamate beta-D-glucosyltransferase
   UDP-Glucose + trans-Cinnamate → Uridine diphosphate + H+, proton + trans-Cinnamoyl beta-D-glucoside  (chloroplast)
   Note: Evidence and GPR from Uniprot or BRENDA

Steroid hormone biosynthesis
1. estradiol-17beta:NADP+ 17-oxidoreductase
   NADP+ + Estradiol-17beta → NADPH + H+, proton + Estrone  (chloroplast)
   Note: Evidence and GPR from Uniprot or BRENDA
2. estradiol-17beta:NADP+ 17-oxidoreductase (reversible)
   NADPH + H+, proton + Estrone → NADP+ + Estradiol-17beta  (chloroplast)
   Note: Evidence and GPR from Uniprot or BRENDA

MetaCyc:allantoin degradation to ureidoglycolate I (urea producing)
1. (S)-allantoin amidohydrolase
   H2O, water + (S)-Allantoin → Allantoate  (chloroplast)
   Note: Evidence and GPR from Uniprot or BRENDA
2. allantoate amidinohydrolase
   H2O, water + Allantoate → Urea + (S)-Ureidoglycolate  (chloroplast)
   Note: Evidence and GPR from Uniprot or BRENDA

Sphingolipid metabolism
1. ATP:sphinganine 1-phosphotransferase
   Adenosine 5-triphosphate + H+, proton + Sphinganine → Adenosine 5-diphosphate + Sphinganine 1-phosphate  (chloroplast)
   Note: Evidence and GPR from Uniprot or BRENDA
2. sphinganine-1-phosphate pamlmitaldehyde-lyase
   Sphinganine 1-phosphate → Ethanolamine phosphate + Hexadecanal  (chloroplast)
   Note: Evidence and GPR from Uniprot or BRENDA

MetaCyc:phosphopantothenate biosynthesis I
1. (R)-pantoate:beta-alanine ligase (AMP-forming)
   Adenosine 5-triphosphate + beta-Alanine + (R)-Pantoate → Adenosine 5-monophosphate + Diphosphate, Pyrophosphate + H+, proton + Pantothenate  (chloroplast)
   Note: Evidence and GPR from Uniprot or BRENDA

MetaCyc:pyrimidine deoxyribonucleosides salvage
1. deoxycytidine aminohydrolase
   H2O, water + H+, proton + Deoxycytidine → Deoxyuridine + Ammonia  (chloroplast)
   Note: Evidence and GPR from Uniprot or BRENDA

MetaCyc:plastoquinol-9 biosynthesis I
1. 4-hydroxyphenylpyruvate:oxygen oxidoreductase (hydroxylating,decarboxylating); 1.13.11.27
   O2, oxygen + 3-(4-Hydroxyphenyl)pyruvate → Homogentisate + CO2, carbon dioxide  (chloroplast)
   Genes: At1g06570

MetaCyc:coniferin metabolism
1. coniferin beta-D-glucosidase
   H2O, water + Coniferin → Glucose + Coniferyl alcohol  (chloroplast)
   Note: Evidence and GPR from Uniprot or BRENDA

Polyketide sugar unit biosynthesis
1. dTDP-4-dehydro-6-deoxy-alpha-D-glucose 3,5-epimerase;
   dTDP-4-oxo-6-deoxy-D-glucose → dTDP-4-dehydro-beta-L-rhamnose  (chloroplast)
   Note: Evidence and GPR from Uniprot or BRENDA
2. dTDP-beta-L-rhamnose:NADP+ 4-oxidoreductase;
   NADPH + H+, proton + dTDP-4-dehydro-beta-L-rhamnose → NADP+ + dTDP-L-rhamnose  (chloroplast)
   Note: Evidence and GPR from Uniprot or BRENDA

MetaCyc:siroheme biosynthesis
1. S-adenosyl-L-methionine:uroporphyrin-III C-methyltransferase
   Sirohydrochlorin + Fe2+ → 2 H+, proton + Siroheme  (chloroplast)
   Genes: ATBur_0_1G45680
   Note: Imported from aragem model, gpr from Uniprot

MetaCyc:serotonin and melatonin biosynthesis II
1. acetyl-CoA:aralkylamine N-acetyltransferase
   [FA0705] CoA 2:0 [Acetyl coenzyme A] + Serotonin → N-Acetylserotonin + CoA  (chloroplast)
   Genes: ATBur_0_1G38450
   Note: Imported from aragem model, gpr from Uniprot

MetaCyc:sphingolipid biosynthesis (plants)
1. ATP:sphinganine 1-phosphotransferase
   Adenosine 5-triphosphate + H+, proton + Sphinganine → Adenosine 5-diphosphate + Sphinganine 1-phosphate  (chloroplast)
   Note: Evidence and GPR from Uniprot or BRENDA

MetaCyc:coenzyme A biosynthesis II (eukaryotic)
1. N-[(R)-4'-phosphopantothenoyl]-L-cysteine carboxy-lyase
   (R)-4'-Phosphopantothenoyl-L-cysteine → Pantetheine 4'-phosphate + CO2, carbon dioxide  (chloroplast)
   Note: Evidence and GPR from Uniprot or BRENDA
2. ATP:pantetheine-4'-phosphate adenylyltransferase
   Adenosine 5-triphosphate + H+, proton + Pantetheine 4'-phosphate → Diphosphate, Pyrophosphate + Dephospho-CoA  (chloroplast)
   Note: Evidence and GPR from Uniprot or BRENDA

MetaCyc:tetrahydrofolate biosynthesis I
1. (7,8-dihydropterin-6-yl)methyl diphosphate:4-aminobenzoate 2-amino-4-hydroxy-7,8-dihydropteridine-6-methenyltransferase
   4-Aminobenzoate; p-ABA + 6-Hydroxymethyl-7,8-dihydropterin diphosphate → Diphosphate, Pyrophosphate + 3 H+, proton + Dihydropteroate  (chloroplast)
   Note: Evidence and GPR from Uniprot or BRENDA

MetaCyc:gallate biosynthesis
1. 3-dehydroquinate hydro-lyase, EC 4.2.1.10
   3-Dehydroquinate → H2O, water + 3-Dehydroshikimate  (chloroplast)
   Genes: ATBur_0_3G15590
2. 3-dehydroquinate hydro-lyase (reversible), EC 4.2.1.10
   H2O, water + 3-Dehydroshikimate → 3-Dehydroquinate  (chloroplast)
   Genes: ATBur_0_3G15590

MetaCyc:indole-3-acetate biosynthesis II
1. indole-3-acetamide amidohydrolase
   H2O, water + H+, proton + (Indol-3-yl)acetamide → Indole-3-acetate + Ammonia  (chloroplast)
   Note: Evidence and GPR from Uniprot or BRENDA

MetaCyc:GDP-L-fucose biosynthesis II (from L-fucose)
1. ATP:L-fucose 1-phosphotransferase
   Adenosine 5-triphosphate + H+, proton + L-Fucose → Adenosine 5-diphosphate + L-Fucose 1-phosphate  (chloroplast)
   Note: Evidence and GPR from Uniprot or BRENDA

MetaCyc:L-arginine degradation X (arginine monooxygenase pathway)
1. 4-guanidinobutanamide amidohydrolase
   H2O, water + H+, proton + 4-Guanidinobutanamide → 4-Guanidinobutanoate + Ammonia  (chloroplast)
   Note: Evidence and GPR from Uniprot or BRENDA

MetaCyc:L-proline biosynthesis I (from L-glutamate)
1. (spontaneous)
   L-glutamic → H2O, water + H+, proton + (S)-1-pyrroline-5-carboxylate  (chloroplast)
2. (spontaneous) (reversible)
   H2O, water + H+, proton + (S)-1-pyrroline-5-carboxylate → L-glutamic  (chloroplast)

MetaCyc:L-proline degradation I
1. (spontaneous)
   L-glutamic → H2O, water + H+, proton + (S)-1-pyrroline-5-carboxylate  (chloroplast)
2. (spontaneous) (reversible)
   H2O, water + H+, proton + (S)-1-pyrroline-5-carboxylate → L-glutamic  (chloroplast)

MetaCyc:4-amino-2-methyl-5-diphosphomethylpyrimidine biosynthesis I
1. 5-amino-1-(5-phospho-D-ribosyl)imidazole formate-lyase (decarboxylating, 4-amino-2-methyl-5-phosphomethylpyrimidine-forming)
   5-Aminoimidazole ribonucleotide + S-Adenosylmethionine → Formate + L-Methionine + H+, proton + CO + 4-Amino-2-methyl-5-(phosphooxymethyl)pyrimidine + 5'-Deoxyadenosine  (chloroplast)
   Genes: ATBur_0_2G28640
2. 5-amino-1-(5-phospho-D-ribosyl)imidazole formate-lyase (decarboxylating, 4-amino-2-methyl-5-phosphomethylpyrimidine-forming) (reversible)
   Formate + L-Methionine + H+, proton + CO + 4-Amino-2-methyl-5-(phosphooxymethyl)pyrimidine + 5'-Deoxyadenosine → 5-Aminoimidazole ribonucleotide + S-Adenosylmethionine  (chloroplast)
   Genes: ATBur_0_2G28640

MetaCyc:6-hydroxymethyl-dihydropterin diphosphate biosynthesis I
1. 7,8-dihydroneopterin glycolaldehyde-lyase [6-(hydroxymethyl)-7,8-dihydropterin-forming]
   7,8-Dihydroneopterin → Glycolaldehyde + 6-(Hydroxymethyl)-7,8-dihydropterin  (chloroplast)
   Note: Evidence and GPR from Uniprot or BRENDA
2. 7,8-dihydroneopterin 3'-triphosphate diphosphohydrolase
   H2O, water + 7,8-Dihydroneopterin 3'-triphosphate → Diphosphate, Pyrophosphate + 3 H+, proton + Dihydroneopterin phosphate  (chloroplast)
   Note: Evidence and GPR from Uniprot or BRENDA

MetaCyc:cyanide degradation
1. L-cysteine hydrogen-sulfide-lyase (adding HCN)
   Cysteine + Hydrogen cyanide → H+, proton + 3-Cyano-L-alanine + Hydrosulfide  (chloroplast)
   Note: Evidence and GPR from Uniprot or BRENDA
2. L-cysteine hydrogen-sulfide-lyase (adding HCN) (reversible)
   H+, proton + 3-Cyano-L-alanine + Hydrosulfide → Cysteine + Hydrogen cyanide  (chloroplast)
   Note: Evidence and GPR from Uniprot or BRENDA

MetaCyc:seleno-amino acid biosynthesis (plants)
1. O3-Acetyl-L-serine acetate-lyase (adding hydrogen sulfide), EC 2.5.1.47
   O-Acetyl-L-serine + Hydrogen selenide → Acetate + H+, proton + L-Selenocysteine  (chloroplast)
   Genes: ATBur_0_2G42440
2. 5-methyltetrahydropteroyltri-L-glutamate:L-selenohomocysteine Se-methyltransferase
   5-Methyltetrahydropteroyltri-L-glutamate + Selenohomocysteine → Tetrahydropteroyltri-L-glutamate + L-Selenomethionine  (chloroplast)
   Genes: ATBur_0_5G28500

MetaCyc:phytochromobilin biosynthesis
1. (3Z)-phytochromobilin:ferredoxin oxidoreductase
   4 H+, proton + 2 Reduced ferredoxin + Biliverdin → 2 Oxidized ferredoxin + (3Z)-Phytochromobilin  (chloroplast)
   Genes: ATBur_0_3G18030
   Note: Evidence and GPR from Uniprot or BRENDA

MetaCyc:beta-carotene biosynthesis
1. carotenoid beta-end group lyase (decyclizing), EC 5.5.1.19
   Lycopene → gamma-carotene  (chloroplast)
2. carotenoid beta-end group lyase (decyclizing), EC 5.5.1.19
   gamma-carotene → beta-Carotene  (chloroplast)

MetaCyc:D-sorbitol degradation I
1. ATP:D-fructose 6-phosphotransferase
   Adenosine 5-triphosphate + H+, proton + beta-D-Fructose → Adenosine 5-diphosphate + D-Fructose 6-phosphate  (chloroplast)
   Genes: ATBur_0_1G59030
2. ATP:D-fructose 6-phosphotransferase (reversible)
   Adenosine 5-diphosphate + D-Fructose 6-phosphate → Adenosine 5-triphosphate + H+, proton + beta-D-Fructose  (chloroplast)
   Genes: ATBur_0_1G59030

Degradation of aromatic compounds
1. 2,4-dichlorophenol,NADPH:oxygen oxidoreductase(6-hydroxylating)
   NADPH + O2, oxygen + H+, proton + 2,4-Dichlorophenol → H2O, water + NADP+ + 3,5-Dichlorocatechol  (chloroplast)
   Note: Evidence and GPR from Uniprot or BRENDA

MetaCyc:salidroside biosynthesis
1. 4-hydroxyphenylethanol:NAD+ oxidoreductase
   NADH + H+, proton + 4-Hydroxyphenylacetaldehyde → 4-Hydroxyphenylethanol + NAD+  (chloroplast)
   Genes: ATBur_0_1G32520
   Note: Evidence and GPR from Uniprot or BRENDA

Steroid biosynthesis
1. S-adenosyl-L-methionine:zymosterol C-methyltransferase
   Zymosterol + S-Adenosylmethionine → H+, proton + Fecosterol + Adenosylhomocysteine  (chloroplast)
   Note: Evidence and GPR from Uniprot or BRENDA
2. lanosterol D24-reductase
   NADPH + H+, proton + 5alpha-Cholesta-7,24-dien-3beta-ol → NADP+ + Lathosterol  (chloroplast)
   Note: Evidence and GPR from Uniprot or BRENDA

Lipopolysaccharide biosynthesis
1. UDP-3-O-[(3R)-3-hydroxymyristoyl]-N-acetylglucosamine amidohydrolase
   H2O, water + UDP-3-O-(3-hydroxytetradecanoyl)-N-acetylglucosamine → Acetate + H+, proton + UDP-3-O-(3-hydroxytetradecanoyl)-D-glucosamine  (chloroplast)
   Note: Evidence and GPR from Uniprot or BRENDA

MetaCyc:glycine betaine biosynthesis III (plants)
1. choline,reduced-ferredoxin:oxygen oxidoreductase
   O2, oxygen + 2 H+, proton + Choline + 2 Reduced ferredoxin → H2O, water + 2 Oxidized ferredoxin + Betaine aldehyde hydrate  (chloroplast)
   Genes: ATBur_0_4G37040
   Note: Imported from aragem model, gpr from Uniprot

Anthocyanin biosynthesis
1. UDP-glucose:anthocyanidin 3-O-D-glucosyltransferase
   UDP-Glucose + Cyanidin → Uridine diphosphate + H+, proton + Cyanidin 3-O-glucoside  (chloroplast)
   Note: Evidence and GPR from Uniprot or BRENDA

MetaCyc:anthocyanidin modification (Arabidopsis)
1. UDP-glucose:anthocyanidin 3-O-D-glucosyltransferase
   UDP-Glucose + Cyanidin → Uridine diphosphate + H+, proton + Cyanidin 3-O-glucoside  (chloroplast)
   Note: Evidence and GPR from Uniprot or BRENDA

MetaCyc:violaxanthin, antheraxanthin and zeaxanthin interconversion
1. zeaxanthin,NADH:oxygen oxidoreductase, EC 1.14.15.21
   O2, oxygen + 2 H+, proton + 2 Reduced ferredoxin + Zeaxanthin → H2O, water + 2 Oxidized ferredoxin + Antheraxanthin  (chloroplast)
   Genes: ATBur_0_5G65760
2. zeaxanthin,NADH:oxygen oxidoreductase, EC 1.14.15.21
   O2, oxygen + 2 H+, proton + 2 Reduced ferredoxin + Antheraxanthin → H2O, water + 2 Oxidized ferredoxin + Violaxanthin  (chloroplast)
   Genes: ATBur_0_5G65760

MetaCyc:abscisic acid biosynthesis
1. 9'-cis-Neoxanthin:9-cis-epoxycarotenoid dioxygenase, EC 1.13.11.51
   O2, oxygen + 9'-cis-Neoxanthin → Xanthoxin + C25-Allenic-apo-aldehyde  (chloroplast)
   Genes: ATBur_0_3G23570
2. 9'-cis-Neoxanthin:9-cis-epoxycarotenoid dioxygenase (reversible), EC 1.13.11.51
   Xanthoxin + C25-Allenic-apo-aldehyde → O2, oxygen + 9'-cis-Neoxanthin  (chloroplast)
   Genes: ATBur_0_3G23570

MetaCyc:alpha-carotene biosynthesis
1. carotenoid psi-end group lyase (decyclizing); 5.5.1.18
   Lycopene → delta-Carotene  (chloroplast)
   Genes: ATBur_0_5G55770
2. carotenoid beta-end group lyase (decyclizing); 5.5.1.19
   delta-Carotene → alpha-Carotene  (chloroplast)

MetaCyc:lutein biosynthesis
1. carotenoid beta-end group lyase (decyclizing); 5.5.1.19
   delta-Carotene → alpha-Carotene  (chloroplast)

MetaCyc:1D-myo-inositol hexakisphosphate biosynthesis III (Spirodela polyrrhiza)
1. ATP:1D-myo-inositol 3-phosphotransferase;
   Adenosine 5-triphosphate + H+, proton + myo-Inositol → Adenosine 5-diphosphate + 1D-myo-Inositol 3-phosphate  (chloroplast)
   Note: Evidence and GPR from Uniprot or BRENDA

MetaCyc:heme a biosynthesis
1. (2E,6E)-farnesyl-diphosphate:protoheme IX farnesyltranstransferase
   H2O, water + Heme + 2 H+, proton + [PR010301] trans_trans-Farnesyl_diphosphate → Diphosphate, Pyrophosphate + Heme O  (chloroplast)
   Note: Evidence and GPR from Uniprot or BRENDA

Monoterpenoid biosynthesis
1. geranyl-diphosphate diphosphate-lyase [(3S)-linalool-forming]
   H2O, water + Geranyl_diphosphate → Diphosphate, Pyrophosphate + (+)-Linalool  (chloroplast)
   Genes: ATBur_0_1G54470
   Note: Evidence and GPR from Uniprot or BRENDA

MetaCyc:VTC2 cycle
1. GDP-beta-L-galactose:hexose 1-phosphate guanylyltransferase
   D-Mannose 1-phosphate + GDP-L-galactose → GDP-mannose + beta-L-Galactose 1-phosphate  (chloroplast)
   Note: Evidence and GPR from Uniprot or BRENDA

MetaCyc:octaprenyl diphosphate biosynthesis
1. (2E,6E)-farnesyl-diphosphate:isopentenyl-diphosphate farnesyltranstransferase (adding 5 isopentenyl units)
   3 H+, proton + 5 [PR0101] Isopentenyl_diphosphate + [PR010301] trans_trans-Farnesyl_diphosphate → 5 Diphosphate, Pyrophosphate + all-trans-Octaprenyl diphosphate  (chloroplast)
   Note: Evidence and GPR from Uniprot or BRENDA

MetaCyc:ascorbate glutathione cycle
1. L-ascorbate peroxidase, EC 1.11.1.11
   Hydrogen peroxide + 2 Ascorbate → 2 H2O, water + 2 Monodehydroascorbate  (chloroplast)
   Genes: ATBur_0_1G69450
2. L-ascorbate peroxidase, EC 1.11.1.11
   Hydrogen peroxide + 2 Ascorbate → 2 H2O, water + 2 Monodehydroascorbate  (chloroplast)
   Genes: ATBur_0_4G16030

MetaCyc:trans-lycopene biosynthesis II (oxygenic phototrophs and green sulfur bacteria)
1. 9,15,9'-tricis-zeta-carotene cis-trans-isomerase
   9,15,9'-tricis-zeta-Carotene → 9,9'-dicis-zeta-Carotene  (chloroplast)
   Genes: ATBur_0_1G19650
2. 9,15,9'-tricis-zeta-carotene cis-trans-isomerase (reversible)
   9,9'-dicis-zeta-Carotene → 9,15,9'-tricis-zeta-Carotene  (chloroplast)
   Genes: ATBur_0_1G19650

MetaCyc:CO2 fixation into oxaloacetate (anaplerotic)
1. carbonate hydro-lyase (carbon-dioxide-forming), EC 4.2.1.1
   H+, proton + Bicarbonate → H2O, water + CO2, carbon dioxide  (chloroplast)
   Genes: ATBur_0_3G10570
2. carbonate hydro-lyase (carbon-dioxide-forming) (reversible), EC 4.2.1.1
   H2O, water + CO2, carbon dioxide → H+, proton + Bicarbonate  (chloroplast)
   Genes: ATBur_0_3G10570

Sesquiterpenoid and triterpenoid biosynthesis
1. (2E,6E)-farnesol:NAD+ 1-oxidoreductase
   (2E,6E)-Farnesol + NAD+ → NADH + H+, proton + 2-trans,6-trans-Farnesal  (chloroplast)
   Note: Evidence and GPR from Uniprot or BRENDA

MetaCyc:vitamin E biosynthesis (tocotrienols)
1. S-adenosyl-L-methionine:6-geranylgeranyl-2-methylbenzene-1,4-diol C3-methyltransferase
   6-Geranylgeranyl-2-methylbenzene-1,4-diol + S-Adenosylmethionine → H+, proton + 6-Geranylgeranyl-2,3-dimethylbenzene-1,4-diol + Adenosylhomocysteine  (chloroplast)
   Genes: ATBur_0_3G58160
2. S-adenosyl-L-methionine:6-geranylgeranyl-2-methylbenzene-1,4-diol C3-methyltransferase (reversible)
   H+, proton + 6-Geranylgeranyl-2,3-dimethylbenzene-1,4-diol + Adenosylhomocysteine → 6-Geranylgeranyl-2-methylbenzene-1,4-diol + S-Adenosylmethionine  (chloroplast)
   Genes: ATBur_0_3G58160

Flavonoid biosynthesis
1. UDP-alpha-D-glucose:phloretin 2'-O-D-glucosyltransferase
   UDP-Glucose + Phloretin → Uridine diphosphate + H+, proton + Phlorizin  (chloroplast)
   Note: Evidence and GPR from Uniprot or BRENDA

MetaCyc:fructose 2,6-bisphosphate biosynthesis
1. ATP:D-fructose-6-phosphate 2-phosphotransferase
   Adenosine 5-triphosphate + H+, proton + D-Fructose 6-phosphate → Adenosine 5-diphosphate + beta-D-Fructose 2,6-bisphosphate  (chloroplast)
   Note: Evidence and GPR from Uniprot or BRENDA

ADN salvage
1. Ribokinase, EC 2.7.1.15
   Adenosine 5-triphosphate + D-Ribose → Adenosine 5-diphosphate + H+, proton + D-Ribose 5-phosphate  (chloroplast)
   Genes: ATBur_0_1G25780

MetaCyc:sulfoquinovosyl diacylglycerol biosynthesis
1. UDP-sulfoquinovose synthase, EC 3.13.1.1
   UDP-Glucose + H+, proton + Sulfite → H2O, water + UDP-6-sulfoquinovose  (chloroplast)
   Genes: ATBur_0_4G40190

MetaCyc:UDP-alpha-D-galactose biosynthesis
1. UDPG epimerase, EC 5.1.3.2
   UDP-Glucose → UDP-alpha-D-galactose  (chloroplast)
   Genes: ATBur_0_2G37750
2. UDPG epimerase (reversible), EC 5.1.3.2
   UDP-alpha-D-galactose → UDP-Glucose  (chloroplast)
   Genes: ATBur_0_2G37750

UDP-galactose synthesis
1. UDPG epimerase, EC 5.1.3.2
   UDP-Glucose → UDP-alpha-D-galactose  (chloroplast)
   Genes: ATBur_0_2G37750
2. UDPG epimerase (reversible), EC 5.1.3.2
   UDP-alpha-D-galactose → UDP-Glucose  (chloroplast)
   Genes: ATBur_0_2G37750